SRR9206505.asm1 (Gibbons-Lab/2021_microbiome_course_data): Histidine metabolism
Organism: an organism or community that the file does not name
18 reactions and 18 genes.
The model file names no subsystems; reactions are grouped by the subsystem or pathway that their identifiers have in BiGG, VMH, KEGG or MetaCyc, so a group may be only a fragment of its pathway.

reaction | equation | compartment | EC | gene rule | PMID
NFORGLUAH2: N Formyl L glutamate amidohydrolase | N-Formyl-L-glutamate + H2O => Formate + L-Glutamate + H+ | cytosol | - | - | -
HSTPT: Histidinol-phosphate transaminase | L-Glutamate + 3-(Imidazol-4-yl)-2-oxopropyl phosphate => 2-Oxoglutarate + L-Histidinol phosphate | cytosol | 2.6.1.9 | k141_31_24 or k141_3_30 or k141_65_23 or (k141_31_24 and k141_32_25) or (k141_32_25 and k141_8_103) | -
HISTP: Histidinol-phosphatase | H2O + L-Histidinol phosphate => L-Histidinol + Phosphate | cytosol | 3.1.3.15 | k141_3_31 or k141_58_334 | -
HDH: Histidinol dehydrogenase, cytosol | H2O + L-Histidinol + 2 NAD+ => 3 H+ + L-Histidine + 2 NADH | cytosol | 1.1.1.23 | k141_3_29 | -
HISDr: Histidase r | L-Histidine => Ammonium + Urocanate | cytosol | 4.3.1.3 | k141_7_70 | -
URCN: Urocanase | H2O + Urocanate => 4-Imidazolone-5-propanoate | cytosol | 4.2.1.49 | k141_7_66 | -
IZPN: Imidazolonepropionase | 4-Imidazolone-5-propanoate + H2O => N-Formimidoyl-L-glutamate | cytosol | 3.5.2.7 | k141_7_68 | -
GluForTx: Formimidoyltransferase cyclodeaminase | N-Formimidoyl-L-glutamate + 5,6,7,8-Tetrahydrofolate => 5-Formiminotetrahydrofolate + L-Glutamate | cytosol | 2.1.2.5, 4.3.1.4 | k141_7_67 | -
HISTD: Histidinol dehydrogenase | H2O + L-Histidinol + 2 NAD+ => 3 H+ + L-Histidine + 2 NADH | cytosol | 1.1.1.23 | k141_3_29 | -
HISTDa: Histidinol dehydrogenase step (Histidinal forming) | L-Histidinol + NAD+ <=> H+ + L-histidinal + NADH | cytosol | - | k141_3_29 | -
HISTDb: Histidinol dehydrogenase (histidine forming) | H2O + L-histidinal + NAD+ => 2 H+ + L-Histidine + NADH | cytosol | - | k141_3_29 | -
PRPPS: Phosphoribosylpyrophosphate synthetase | ATP + Alpha-D-Ribose 5-phosphate <=> AMP + H+ + 5-Phospho-alpha-D-ribose 1-diphosphate | cytosol | 2.7.6.1 | k141_61_238 | -
ATPPRT: ATP phosphoribosyltransferase | ATP + 5-Phospho-alpha-D-ribose 1-diphosphate => Diphosphate + 1-(5-Phosphoribosyl)-ATP | cytosol | 2.4.2.17 | k141_3_28 | -
PRATPP: Phosphoribosyl-ATP pyrophosphatase | H2O + 1-(5-Phosphoribosyl)-ATP => H+ + Diphosphate + 1-(5-Phosphoribosyl)-AMP | cytosol | 3.6.1.31 | k141_32_22 or k141_3_29 or k141_41_38 | -
PRAMPC: Phosphoribosyl-AMP cyclohydrolase | H2O + 1-(5-Phosphoribosyl)-AMP => 1-(5-Phosphoribosyl)-5-[(5-phosphoribosylamino)methylideneamino]imidazole-4-carboxamide | cytosol | 3.5.4.19 | k141_32_22 or k141_3_29 | -
PRMICI: 1-(5-phosphoribosyl)-5-[(5-phosphoribosylamino)methylideneamino)imidazole-4-carboxamide isomerase | 1-(5-Phosphoribosyl)-5-[(5-phosphoribosylamino)methylideneamino]imidazole-4-carboxamide <=> 5-[(5-phospho-1-deoxyribulos-1-ylamino)methylideneamino]-1-(5-phosphoribosyl)imidazole-4-carboxamide | cytosol | 5.3.1.16 | k141_32_24 | -
IG3PS: Imidazole-glycerol-3-phosphate synthase | L-Glutamine + 5-[(5-phospho-1-deoxyribulos-1-ylamino)methylideneamino]-1-(5-phosphoribosyl)imidazole-4-carboxamide => 5-Amino-1-(5-Phospho-D-ribosyl)imidazole-4-carboxamide + D-erythro-1-(Imidazol-4-yl)glycerol 3-phosphate + L-Glutamate + H+ | cytosol | 2.4.2.-, 4.1.3.- | k141_32_23 or k141_32_25 or (k141_32_23 and k141_32_25) | -
IGPDH: Imidazoleglycerol-phosphate dehydratase | D-erythro-1-(Imidazol-4-yl)glycerol 3-phosphate => H2O + 3-(Imidazol-4-yl)-2-oxopropyl phosphate | cytosol | 4.2.1.19 | k141_3_31 | -